Transport, Inner Membrane in an organism or community that the file does not name (part 1 of 2)
Subsystem of SRR9220673.asm1 (Gibbons-Lab/2021_microbiome_course_data), a genome-scale metabolic model of an organism or community that the file does not name. It holds 171 reactions and 117 genes.
The model file names no subsystems; reactions are grouped by the subsystem or pathway that their identifiers have in BiGG, VMH, KEGG or MetaCyc, so a group may be only a fragment of its pathway.

- 1,2-Diacyl-sn-glycerol (ditetradecanoyl, n-C14:0) [periplasm] -> 1,2-Diacyl-sn-glycerol (ditetradecanoyl, n-C14:0) [cytosol]. 1,2 diacylglycerol transport via flipping (periplasm to cytoplasm, n-C14:0), no gene assigned. MetaNetX MNXR94676.
- 1,2-Diacyl-sn-glycerol (ditetradec-7-enoyl, n-C14:1) [periplasm] -> 1,2-Diacyl-sn-glycerol (ditetradec-7-enoyl, n-C14:1) [cytosol]. 1,2 diacylglycerol transport via flipping (periplasm to cytoplasm, n-C14:1), no gene assigned. MetaNetX MNXR94677.
- 1,2-Diacyl-sn-glycerol (dihexadecanoyl, n-C16:0) [periplasm] -> 1,2-Diacyl-sn-glycerol (dihexadecanoyl, n-C16:0) [cytosol]. 1,2 diacylglycerol transport via flipping (periplasm to cytoplasm, n-C16:0), no gene assigned. MetaNetX MNXR94678.
- 1,2-Diacyl-sn-glycerol (dihexadec-9-enoyl, n-C16:1) [periplasm] -> 1,2-Diacyl-sn-glycerol (dihexadec-9-enoyl, n-C16:1) [cytosol]. 1,2 diacylglycerol transport via flipping (periplasm to cytoplasm, n-C16:1), no gene assigned. MetaNetX MNXR94679.
- 1,2-Diacyl-sn-glycerol (dioctadecanoyl, n-C18:0) [periplasm] -> 1,2-Diacyl-sn-glycerol (dioctadecanoyl, n-C18:0) [cytosol]. 1,2 diacylglycerol transport via flipping (periplasm to cytoplasm, n-C18:0), no gene assigned. MetaNetX MNXR94680.
- 1,2-Diacyl-sn-glycerol (dioctadec-11-enoyl, n-C18:1) [periplasm] -> 1,2-Diacyl-sn-glycerol (dioctadec-11-enoyl, n-C18:1) [cytosol]. 1,2 diacylglycerol transport via flipping (periplasm to cytoplasm, n-C18:1), no gene assigned. MetaNetX MNXR94681.
- 2-Acyl-sn-glycero-3-phosphoethanolamine (n-C14:0) [periplasm] -> 2-Acyl-sn-glycero-3-phosphoethanolamine (n-C14:0) [cytosol]. 2-Acyl-sn-glycero-3-phosphoethanolamine (n-C14:0) transporter via facilitated diffusion (periplasm), no gene assigned. MetaNetX MNXR94751.
- 2-Acyl-sn-glycero-3-phosphoethanolamine (n-C14:1) [periplasm] -> 2-Acyl-sn-glycero-3-phosphoethanolamine (n-C14:1) [cytosol]. 2-Acyl-sn-glycero-3-phosphoethanolamine (n-C14:1) transporter via facilitated diffusion (periplasm), no gene assigned. MetaNetX MNXR94752.
- 2-Acyl-sn-glycero-3-phosphoethanolamine (n-C16:0) [periplasm] -> 2-Acyl-sn-glycero-3-phosphoethanolamine (n-C16:0) [cytosol]. 2-Acyl-sn-glycero-3-phosphoethanolamine (n-C16:0) transporter via facilitated diffusion (periplasm), no gene assigned. MetaNetX MNXR94753.
- 2-Acyl-sn-glycero-3-phosphoethanolamine (n-C16:1) [periplasm] -> 2-Acyl-sn-glycero-3-phosphoethanolamine (n-C16:1) [cytosol]. 2-Acyl-sn-glycero-3-phosphoethanolamine (n-C16:1) transporter via facilitated diffusion (periplasm), no gene assigned. MetaNetX MNXR94754.
- 2-Acyl-sn-glycero-3-phosphoethanolamine (n-C18:0) [periplasm] -> 2-Acyl-sn-glycero-3-phosphoethanolamine (n-C18:0) [cytosol]. 2-Acyl-sn-glycero-3-phosphoethanolamine (n-C18:0) transporter via facilitated diffusion (periplasm), no gene assigned. MetaNetX MNXR94755.
- 2-Acyl-sn-glycero-3-phosphoethanolamine (n-C18:1) [periplasm] -> 2-Acyl-sn-glycero-3-phosphoethanolamine (n-C18:1) [cytosol]. 2-Acyl-sn-glycero-3-phosphoethanolamine (n-C18:1) transporter via facilitated diffusion (periplasm), no gene assigned. MetaNetX MNXR94756.
- 2-Acyl-sn-glycero-3-phosphoglycerol (n-C16:1) [periplasm] -> 2-Acyl-sn-glycero-3-phosphoglycerol (n-C16:1) [cytosol]. 2-Acyl-sn-glycero-3-phosphoglycerol (n-C16:1) transporter via facilitated diffusion (periplasm), no gene assigned. MetaNetX MNXR94768.
- 3-Methylbutanoic acid [periplasm] + H+ [periplasm] -> 3-Methylbutanoic acid [cytosol] + H+ [cytosol]. H+/Isovalerate symport (periplasm), encoded by k141_12_16. MetaNetX MNXR94916.
- N-Acetyl-D-glucosamine [periplasm] + Phosphoenolpyruvate [cytosol] -> N-Acetyl-D-glucosamine 6-phosphate [cytosol] + Pyruvate [cytosol]. N-Acetyl-D-glucosamine transport via PEP:Pyr PTS  (periplasm), encoded by k141_387_17 or k141_98_32 or (k141_242_19 and k141_387_17) or (k141_242_19 and k141_98_32) or (k141_387_17 and k141_98_32) or (k141_242_19 and k141_387_17 and k141_98_32). MetaNetX MNXR95253.
- Acetate [periplasm] + H+ [periplasm] -> Acetate [cytosol] + H+ [cytosol]. Acetate reversible transport via proton symport (periplasm), encoded by k141_12_16. MetaNetX MNXR95429.
- Acetate [periplasm] + Sodium [periplasm] -> Acetate [cytosol] + Sodium [cytosol]. Na+/Acetate symport (periplasm), encoded by k141_12_16. MetaNetX MNXR95430.
- Acetate [periplasm] + 2 H+ [periplasm] -> Acetate [cytosol] + 2 H+ [cytosol]. Acetate transport in via proton symport, encoded by k141_319_7.
- Adenine [periplasm] + H+ [periplasm] -> Adenine [cytosol] + H+ [cytosol]. Adenine transport via proton symport (reversible) (periplasm), encoded by k141_160_2 or k141_339_24. Rhea 28719, 28720; MetaNetX MNXR95446.
- 2-Aminoethylphosphonate [periplasm] + ATP [cytosol] + H2O [cytosol] -> 2-Aminoethylphosphonate [cytosol] + ADP [cytosol] + H+ [cytosol] + Phosphate [cytosol]. AEP transport via ABC system periplasm, encoded by k141_153_97 or k141_241_7. Rhea 32775, 32776; MetaNetX MNXR95498.
- D-Alanyl-D-alanine [periplasm] + ATP [cytosol] + H2O [cytosol] -> ADP [cytosol] + D-Alanyl-D-alanine [cytosol] + H+ [cytosol] + Phosphate [cytosol]. D-alanyl-D-alanine (DalaDala) transport via ABC system (periplasm), encoded by (k141_407_15 and k141_68_37 and k141_68_38) or (k141_68_37 and k141_68_38 and k141_68_39) or (k141_407_15 and k141_68_37 and k141_68_38 and k141_68_39) or (k141_68_36 and k141_68_37 and k141_68_38 and k141_68_39) or (k141_68_36 and k141_68_37 and k141_68_38 and k141_68_39 and k141_68_40). MetaNetX MNXR95677.
- L-Alanine [periplasm] + ATP [cytosol] + H2O [cytosol] -> ADP [cytosol] + L-Alanine [cytosol] + H+ [cytosol] + Phosphate [cytosol]. L-alanine transport via ABC system (periplasm), encoded by (k141_275_24 and k141_275_25 and k141_275_26) or (k141_275_24 and k141_275_25 and k141_275_26 and k141_275_27). MetaNetX MNXR95703.
- L-Alanine [periplasm] + Sodium [periplasm] -> L-Alanine [cytosol] + Sodium [cytosol]. L-alanine transport in via sodium symport (periplasm), encoded by k141_253_3. Rhea 29283, 29284; MetaNetX MNXR95692.
- Arbutin [periplasm] + Phosphoenolpyruvate [cytosol] -> Arbutin 6-phosphate [cytosol] + Pyruvate [cytosol]. Arbutin transport via PEP:Pyr PTS (periplasm), encoded by (k141_146_3 and k141_387_17) or (k141_146_4 and k141_387_17) or (k141_242_19 and k141_387_17). Rhea 34943, 34944; MetaNetX MNXR95932.
- L-Arginine [periplasm] + ATP [cytosol] + H2O [cytosol] -> ADP [cytosol] + L-Arginine [cytosol] + H+ [cytosol] + Phosphate [cytosol]. L-arginine transport via ABC system (periplasm) (EC 3.6.3.21), encoded by k141_316_10 or k141_99_3 or (k141_141_27 and k141_20_5) or (k141_141_27 and k141_99_3) or (k141_143_10 and k141_143_9) or (k141_143_9 and k141_99_1) or (k141_242_5 and k141_99_3) or (k141_110_11 and k141_20_6 and k141_99_2) or (k141_143_10 and k141_143_8 and k141_20_5) or (k141_20_6 and k141_316_10 and k141_99_2) or (k141_20_6 and k141_339_28 and k141_99_2). Rhea 29879, 29880; MetaNetX MNXR95952.
- L-Aspartate [periplasm] + ATP [cytosol] + H2O [cytosol] -> ADP [cytosol] + L-Aspartate [cytosol] + H+ [cytosol] + Phosphate [cytosol]. L-aspartate transport via ABC system (periplasm) (EC 3.6.3.21), encoded by k141_143_9 or (k141_143_10 and k141_143_9) or (k141_143_9 and k141_99_1) or (k141_143_10 and k141_143_9 and k141_20_5). Rhea 29039, 29040; MetaNetX MNXR96103.
- L-Aspartate [periplasm] + 2 H+ [periplasm] -> L-Aspartate [cytosol] + 2 H+ [cytosol]. Aspartate transport via proton symport (2 H) (periplasm), encoded by k141_319_7. Rhea 29287, 29288; MetaNetX MNXR96104.
- (R)-3-Hydroxybutanoate [periplasm] + H+ [periplasm] -> (R)-3-Hydroxybutanoate [cytosol] + H+ [cytosol]. Transport of (r)-3-hydroxybutanoate [extraorganism-cytosol](passive), encoded by k141_68_14. MetaNetX MNXR96249.
- Butyrate (n-C4:0) [periplasm] + H+ [periplasm] -> Butyrate (n-C4:0) [cytosol] + H+ [cytosol]. Butyrate transport via proton symport, reversible (periplasm), encoded by k141_12_16. MetaNetX MNXR96353.
- Butyrate (n-C4:0) [periplasm] + Sodium [periplasm] -> Butyrate (n-C4:0) [cytosol] + Sodium [cytosol]. Butyrate transport via sodium symport (periplasm), encoded by k141_12_16. MetaNetX MNXR96354.
- Benzyl alcohol [periplasm] + H+ [periplasm] -> Benzyl alcohol [cytosol] + H+ [cytosol]. Benzyl alcohol transport in via proton symport (periplasm), no gene assigned. MetaNetX MNXR96360.
- ATP [cytosol] + Calcium [periplasm] + H2O [cytosol] -> ADP [cytosol] + Calcium [cytosol] + H+ [cytosol] + Phosphate [cytosol]. Calcium transport via ABC system (periplasm) (EC 3.6.3.8), encoded by k141_202_15. Rhea 18105, 18106; MetaNetX MNXR96434.
- 1,5-Diaminopentane [cytosol] + H+ [periplasm] + L-Lysine [periplasm] -> 1,5-Diaminopentane [periplasm] + H+ [cytosol] + L-Lysine [cytosol]. Lysine/Cadaverine antiporter (periplasm), no gene assigned. MetaNetX MNXR96445.
- Cadmium [cytosol] + H+ [periplasm] + Potassium [periplasm] -> Cadmium [periplasm] + H+ [cytosol] + Potassium [cytosol]. Cadmium (Cd+2) transport out via proton antiport (periplasm), encoded by k141_161_2. MetaNetX MNXR96498.
- Cellobiose [extracellular space] + Phosphoenolpyruvate [cytosol] -> 6-Phospho-beta-D-glucosyl-(1,4)-D-glucose [cytosol] + Pyruvate [cytosol]. Cellobiose transport via PEPPyr PTS, encoded by k141_387_17 or (k141_115_47 and k141_387_17) or (k141_146_4 and k141_387_17). MetaNetX MNXR96586.
- ATP [cytosol] + Cys Gly [periplasm] + H2O [cytosol] -> ADP [cytosol] + Cys Gly [cytosol] + H+ [cytosol] + Phosphate [cytosol]. L-Cysteinylglycine (Cys-Gly) transport via ABC system (periplasm), encoded by (k141_68_36 and k141_68_37 and k141_68_38 and k141_68_39) or (k141_68_36 and k141_68_37 and k141_68_38 and k141_68_39 and k141_68_40). MetaNetX MNXR96656.
- ATP [cytosol] + Choline [periplasm] + H2O [cytosol] -> ADP [cytosol] + Choline [cytosol] + H+ [cytosol] + Phosphate [cytosol]. Choline transport via ABC system (periplasm), encoded by k141_127_1 or k141_389_2. Rhea 38715, 38716; MetaNetX MNXR96691.
- N,N'-diacetylchitobiose [periplasm] + Phosphoenolpyruvate [cytosol] -> Diacetylchitobiose-6-phosphate [cytosol] + Pyruvate [cytosol]. Chitobiose transport via PEP:Pyr PTS (periplasm), encoded by k141_387_17. MetaNetX MNXR138170.
- CO2 [periplasm] <-> CO2 [cytosol]. CO2 transporter via diffusion (periplasm), spontaneous (no gene). MetaNetX MNXR96810.
- Co2+ [cytosol] + H+ [periplasm] + Potassium [periplasm] -> Co2+ [periplasm] + H+ [cytosol] + Potassium [cytosol]. Cobalt transport out via proton antiporter (periplasm), encoded by k141_161_2. MetaNetX MNXR96822.
- ATP [cytosol] + Copper [periplasm] + H2O [cytosol] -> ADP [cytosol] + Copper [cytosol] + H+ [cytosol] + Phosphate [cytosol]. Copper transport via ABC system (periplasm) (EC 3.6.3.4), encoded by k141_121_18 or k141_343_8. Rhea 10376, 10377; MetaNetX MNXR96952.
- Carbon monoxide [periplasm] <-> Carbon monoxide [cytosol]. Co transport via diffusion (periplasm to cytosol), spontaneous (no gene). MetaNetX MNXR96863.
- D-Alanine [periplasm] + ATP [cytosol] + H2O [cytosol] -> ADP [cytosol] + D-Alanine [cytosol] + H+ [cytosol] + Phosphate [cytosol]. D-alanine transport via ABC peptide transporter, encoded by k141_275_24 and k141_275_25 and k141_275_26 and k141_275_27.
- 1-deoxy-D-xylulose [periplasm] + H+ [periplasm] -> 1-deoxy-D-xylulose [cytosol] + H+ [cytosol]. 1-deoxy-d-xyluose transport, no gene assigned. MetaNetX MNXR97834.
- ATP [cytosol] + Butyrate (n-C4:0) [periplasm] + CoA [cytosol] + H+ [periplasm] -> AMP [cytosol] + Butanoyl-CoA [cytosol] + H+ [cytosol] + Diphosphate [cytosol]. Fatty-acid--CoA ligase (butanoate transport via vectoral Co-A coupling), encoded by k141_205_4. MetaNetX MNXR99201.
- 3-Methylbutanoic acid [periplasm] + ATP [cytosol] + CoA [cytosol] + H+ [periplasm] -> AMP [cytosol] + H+ [cytosol] + Isovaleryl-CoA [cytosol] + Diphosphate [cytosol]. Fatty-acid--CoA ligase (isovalerate transport via vectoral Co-A coupling), encoded by k141_205_4. MetaNetX MNXR99202.
- Formaldehyde [periplasm] <-> Formaldehyde [cytosol]. Formaldehyde transport via diffusion (periplasm), spontaneous (no gene). MetaNetX MNXR99238.
- Iron (Fe3+) [periplasm] + GTP [cytosol] + H2O [cytosol] -> Iron (Fe3+) [cytosol] + GDP [cytosol] + H+ [cytosol] + Phosphate [cytosol]. Iron (III) transport via ABC system (GTP) (periplasm), encoded by k141_269_6. MetaNetX MNXR99513.
- ATP [cytosol] + Enterochelin [cytosol] + H2O [cytosol] -> ADP [cytosol] + Enterochelin [periplasm] + H+ [cytosol] + Phosphate [cytosol]. Enterochelin transport2 via ABC system periplasm, encoded by k141_107_10. MetaNetX MNXR99542.
- D-Fructose [periplasm] + Phosphoenolpyruvate [cytosol] -> D-Fructose 6-phosphate [cytosol] + Pyruvate [cytosol]. Fructose transport via PEP:Pyr PTS (f6p generating) (periplasm), encoded by k141_392_5 or (k141_387_17 and k141_392_4 and k141_392_5). MetaNetX MNXR99662.
- D-Fructose [periplasm] + Phosphoenolpyruvate [cytosol] -> D-Fructose 1-phosphate [cytosol] + Pyruvate [cytosol]. D-fructose transport via PEP:Pyr PTS (periplasm), encoded by k141_72_35 or (k141_387_17 and k141_72_35) or (k141_392_2 and k141_72_35) or (k141_387_17 and k141_72_34 and k141_72_35). MetaNetX MNXR99661.
- Fumarate [periplasm] <-> Fumarate [cytosol]. Fumarate transport via diffusion in (periplasm), no gene assigned.
- Fumarate [periplasm] + 2 H+ [periplasm] -> Fumarate [cytosol] + 2 H+ [cytosol]. Fumarate transport via proton symport (2 H) (periplasm), encoded by k141_319_7. Rhea 29331, 29332; MetaNetX MNXR99711.
- ATP [cytosol] + Sn-Glycero-3-phosphocholine [periplasm] + H2O [cytosol] -> ADP [cytosol] + Sn-Glycero-3-phosphocholine [cytosol] + H+ [cytosol] + Phosphate [cytosol]. Sn-glycerol-3-phosphocholine transport via ABC system (periplasm), encoded by (k141_10_6 and k141_149_5 and k141_159_5 and k141_241_5) or (k141_10_6 and k141_159_5 and k141_241_5 and k141_364_39). MetaNetX MNXR99873.
- ATP [cytosol] + Sn-Glycero-3-phosphoethanolamine [periplasm] + H2O [cytosol] -> ADP [cytosol] + Sn-Glycero-3-phosphoethanolamine [cytosol] + H+ [cytosol] + Phosphate [cytosol]. Sn-glycerol-3-phosphoethanolamine transport via ABC system (periplasm), encoded by (k141_10_6 and k141_149_5 and k141_159_5 and k141_241_5) or (k141_10_6 and k141_159_5 and k141_241_5 and k141_364_39). MetaNetX MNXR99883.
- ATP [cytosol] + Glycerophosphoglycerol [periplasm] + H2O [cytosol] -> ADP [cytosol] + Glycerophosphoglycerol [cytosol] + H+ [cytosol] + Phosphate [cytosol]. Sn-glycerol-3-phosphoglycerol transport via ABC system (periplasm), encoded by (k141_10_6 and k141_149_5 and k141_159_5 and k141_241_5) or (k141_10_6 and k141_159_5 and k141_241_5 and k141_364_39). MetaNetX MNXR99885.
- ATP [cytosol] + Sn-Glycero-3-phospho-1-inositol [periplasm] + H2O [cytosol] -> ADP [cytosol] + Sn-Glycero-3-phospho-1-inositol [cytosol] + H+ [cytosol] + Phosphate [cytosol]. Sn-glycerol-3-phosphoethanolamine transport via ABC system (periplasm), encoded by (k141_10_6 and k141_149_5 and k141_159_5 and k141_241_5) or (k141_10_6 and k141_159_5 and k141_241_5 and k141_364_39). MetaNetX MNXR99887.
- ATP [cytosol] + Glycerophosphoserine [periplasm] + H2O [cytosol] -> ADP [cytosol] + Glycerophosphoserine [cytosol] + H+ [cytosol] + Phosphate [cytosol]. Sn-glycerol-3-phosphoserine transport via ABC system (periplasm), encoded by (k141_10_6 and k141_149_5 and k141_159_5 and k141_241_5) or (k141_10_6 and k141_159_5 and k141_241_5 and k141_364_39). MetaNetX MNXR99892.
- ATP [cytosol] + D-Galactose [periplasm] + H2O [cytosol] -> ADP [cytosol] + D-Galactose [cytosol] + H+ [cytosol] + Phosphate [cytosol]. D-galactose transport via ABC system (periplasm) (EC 3.6.3.17), encoded by (k141_364_6 and k141_364_7 and k141_364_9) or (k141_65_16 and k141_65_17 and k141_65_18) or (k141_364_6 and k141_364_7 and k141_364_8 and k141_364_9). MetaNetX MNXR100023.
- D-Glucuronate [periplasm] + H+ [periplasm] -> D-Glucuronate [cytosol] + H+ [cytosol]. D-glucuronate transport via proton symport, reversible (periplasm), encoded by k141_277_2. Rhea 28955, 28956; MetaNetX MNXR100234.
- ATP [cytosol] + D-Glucose [periplasm] + H2O [cytosol] -> ADP [cytosol] + D-Glucose [cytosol] + H+ [cytosol] + Phosphate [cytosol]. D-glucose transport via ABC system (periplasm) (EC 3.6.3.17), encoded by (k141_241_5 and k141_270_21 and k141_322_8) or (k141_65_16 and k141_65_17 and k141_65_18). MetaNetX MNXR100236.
- D-Glucose [periplasm] + Phosphoenolpyruvate [cytosol] -> D-Glucose 6-phosphate [cytosol] + Pyruvate [cytosol]. D-glucose transport via PEP:Pyr PTS (periplasm), encoded by k141_242_19 or k141_387_17 or k141_392_5 or (k141_242_19 and k141_387_17) or (k141_242_19 and k141_98_32) or (k141_387_17 and k141_98_32) or (k141_242_19 and k141_387_17 and k141_98_32) or (k141_387_17 and k141_392_4 and k141_392_5). MetaNetX MNXR100237.
- 4-Aminobutanoate [cytosol] + L-Glutamate [periplasm] <-> 4-Aminobutanoate [periplasm] + L-Glutamate [cytosol]. 4-aminobutyrate/glutamate antiport (periplasm), no gene assigned. Rhea 28919, 28920; MetaNetX MNXR100276.
- ATP [cytosol] + L-Glutamate [periplasm] + H2O [cytosol] -> ADP [cytosol] + L-Glutamate [cytosol] + H+ [cytosol] + Phosphate [cytosol]. L-glutamate transport via ABC system (periplasm) (EC 3.6.3.21), encoded by k141_143_9 or (k141_143_10 and k141_143_9) or (k141_143_9 and k141_99_1) or (k141_143_10 and k141_143_9 and k141_20_5). Rhea 29035, 29036; MetaNetX MNXR100299.
- L-Glutamate [periplasm] + H+ [periplasm] -> L-Glutamate [cytosol] + H+ [cytosol]. L-glutamate transport via proton symport, reversible (periplasm), encoded by k141_277_2. MetaNetX MNXR100300.
- L-Glutamate [periplasm] + Sodium [periplasm] -> L-Glutamate [cytosol] + Sodium [cytosol]. Na+/glutamate symport (periplasm), encoded by k141_277_2. Rhea 29031, 29032; MetaNetX MNXR100285.
- ATP [cytosol] + Glycerol 2-phosphate [periplasm] + H2O [cytosol] -> ADP [cytosol] + Glycerol 2-phosphate [cytosol] + H+ [cytosol] + Phosphate [cytosol]. Sn-Glycerol 2-phosphate transport via ABC system (periplasm), encoded by k141_10_6 and k141_149_5 and k141_159_5 and k141_241_5. Rhea 34759, 34760; MetaNetX MNXR100318.
- ATP [cytosol] + Glycerol 3-phosphate [periplasm] + H2O [cytosol] -> ADP [cytosol] + Glycerol 3-phosphate [cytosol] + H+ [cytosol] + Phosphate [cytosol]. Sn-Glycerol 3-phosphate transport via ABC system (periplasm) (EC 3.6.3.20), encoded by (k141_10_6 and k141_149_5 and k141_159_5 and k141_241_5) or (k141_10_6 and k141_159_5 and k141_241_5 and k141_364_39). Rhea 21668, 21669; MetaNetX MNXR100320.
- Glycerol [cytosol] <-> Glycerol [periplasm]. Glycerol transport via channel (periplasm), spontaneous (no gene). Rhea 29675, 29676; MetaNetX MNXR100343.
- Guanine [periplasm] + H+ [periplasm] -> Guanine [cytosol] + H+ [cytosol]. Guanine transport in via proton symport (periplasm), encoded by k141_107_12 or k141_160_2 or k141_339_24. MetaNetX MNXR100466.
- Guanine [periplasm] <-> Guanine [cytosol]. Guanine transport via diffusion (periplasm), encoded by k141_107_12 or k141_160_2. MetaNetX MNXR100465.
- H2O [periplasm] <-> H2O [cytosol]. H2O transport via diffusion (periplasm), spontaneous (no gene). Rhea 29667, 29668; MetaNetX MNXR98641.
- Hydrogen [periplasm] <-> Hydrogen [cytosol]. Hydrogen transport diffusion (periplasm), encoded by (k141_160_20 and k141_80_2) (can also be spontaneous). MetaNetX MNXR100495.
- Mercury charged 2 [periplasm] -> Mercury charged 2 [cytosol]. Mercury  Hg2  transport via diffusion  periplasm to cytoplasm, no gene assigned.
- ATP [cytosol] + H2O [cytosol] + Potassium [periplasm] -> ADP [cytosol] + H+ [periplasm] + Potassium [cytosol] + Phosphate [cytosol]. H+/K+ gastric/non-gastric P-ATPase and ABC ATPase (periplasm) (EC 3.6.3.10, 3.6.3.12), encoded by k141_269_2. Rhea 16777, 16778; MetaNetX MNXR100657.
- H+ [periplasm] + Hypoxanthine [periplasm] -> H+ [cytosol] + Hypoxanthine [cytosol]. Hypoxanthine transport in via proton symport (periplasm), encoded by k141_160_2. MetaNetX MNXR100748.
- Hypoxanthine [periplasm] <-> Hypoxanthine [cytosol]. Hypoxanthine transport (periplasm), encoded by k141_160_2. MetaNetX MNXR100749.
- ATP [cytosol] + H2O [cytosol] + L-Isoleucine [periplasm] -> ADP [cytosol] + H+ [cytosol] + L-Isoleucine [cytosol] + Phosphate [cytosol]. L-isoleucine transport via ABC system (periplasm), encoded by (k141_143_9 and k141_99_1) or (k141_275_24 and k141_275_25 and k141_275_26) or (k141_275_24 and k141_275_25 and k141_275_26 and k141_275_27). Rhea 29819, 29820; MetaNetX MNXR100821.
- ATP [cytosol] + H2O [cytosol] + L-Leucine [periplasm] -> ADP [cytosol] + H+ [cytosol] + L-Leucine [cytosol] + Phosphate [cytosol]. L-leucine transport via ABC system (periplasm), encoded by (k141_143_9 and k141_99_1) or (k141_275_24 and k141_275_25 and k141_275_26) or (k141_275_24 and k141_275_25 and k141_275_26 and k141_275_27). Rhea 29807, 29808; MetaNetX MNXR101054.
- 2 H+ [periplasm] + D-Malate [periplasm] -> 2 H+ [cytosol] + D-Malate [cytosol]. D-Malate transport via proton symport (2 H) (periplasm), encoded by k141_319_7. Rhea 28715, 28716; MetaNetX MNXR101340.
- ATP [cytosol] + H2O [cytosol] + Maltohexaose [periplasm] -> ADP [cytosol] + H+ [cytosol] + Maltohexaose [cytosol] + Phosphate [cytosol]. Maltohexaose transport via ABC system (periplasm), encoded by (k141_241_5 and k141_364_16 and k141_364_39) or (k141_241_5 and k141_364_38 and k141_364_39). MetaNetX MNXR101353.
- ATP [cytosol] + H2O [cytosol] + Maltose [periplasm] -> ADP [cytosol] + H+ [cytosol] + Maltose [cytosol] + Phosphate [cytosol]. Maltose transport via ABC system (periplasm) (EC 3.6.3.19), encoded by (k141_241_5 and k141_364_16 and k141_364_39) or (k141_241_5 and k141_364_38 and k141_364_39). Rhea 22132, 22133; MetaNetX MNXR101362.
- Maltose [periplasm] + Phosphoenolpyruvate [cytosol] -> Maltose 6'-phosphate [cytosol] + Pyruvate [cytosol]. Maltose transport via PEP:Pyr PTS (periplasm), encoded by k141_242_19 or k141_387_17 or (k141_387_17 and k141_98_32) or (k141_242_19 and k141_387_17 and k141_98_32). MetaNetX MNXR101363.
- H+ [periplasm] + Melibiose [periplasm] -> H+ [cytosol] + Melibiose [cytosol]. Melibiose transport in via symport (periplasm), encoded by k141_364_46. MetaNetX MNXR138587.
- Methanol [periplasm] <-> Methanol [cytosol]. Methanol reversible transport via diffusion (periplasm), spontaneous (no gene). Rhea 34871, 34872; MetaNetX MNXR101464.
- ATP [cytosol] + H2O [cytosol] + D-Methionine [periplasm] -> ADP [cytosol] + H+ [cytosol] + D-Methionine [cytosol] + Phosphate [cytosol]. D-methionine transport via ABC system (periplasm), encoded by (k141_339_27 and k141_339_28) or (k141_339_26 and k141_339_27 and k141_339_28). Rhea 29767, 29768; MetaNetX MNXR101472.
- ATP [cytosol] + H2O [cytosol] + L-Methionine [periplasm] -> ADP [cytosol] + H+ [cytosol] + L-Methionine [cytosol] + Phosphate [cytosol]. L-methionine transport via ABC system (periplasm), encoded by (k141_143_9 and k141_99_1) or (k141_339_27 and k141_339_28) or (k141_339_26 and k141_339_27 and k141_339_28). Rhea 29779, 29780; MetaNetX MNXR101489.
- Manganese [cytosol] -> Manganese [periplasm]. Manganese transport in via permease (no H+), encoded by k141_106_2.